# De Novo Triacylglycerol Biosynthesis TG(16:0/18:2(9Z,12Z)/22:1(13Z)) (SMP0017959, PW018834)

Organism: Homo sapiens
Category: Metabolite Pathway / Metabolic

## Reactions and transport
1. NADH + Dihydroxyacetone phosphate + Hydrogen Ion => NAD + Glycerol 3-phosphate; catalysed by Glycerol-3-phosphate dehydrogenase [NAD(+)], cytoplasmic (GPD1)
2. Palmityl-CoA + Glycerol 3-phosphate => Coenzyme A + LPA(16:0/0:0); catalysed by Glycerol-3-phosphate acyltransferase 1, mitochondrial (GPAM)
3. Linoleoyl-CoA + LPA(16:0/0:0) => Coenzyme A + PA(16:0/18:2(9Z,12Z)); catalysed by 1-acyl-sn-glycerol-3-phosphate acyltransferase alpha (AGPAT1)
4. Water + PA(16:0/18:2(9Z,12Z)) => DG(16:0/18:2(9Z,12Z)/0:0) + Phosphate; catalysed by Phosphatidate phosphatase LPIN1 (LPIN1)
5. DG(16:0/18:2(9Z,12Z)/0:0) + Erucoyl-CoA => Coenzyme A + TG(16:0/18:2(9Z,12Z)/22:1(13Z)); catalysed by Diacylglycerol O-acyltransferase 1 (DGAT1)

## Linked pathways
Glycolysis via Dihydroxyacetone phosphate

## Proteins
1-acyl-sn-glycerol-3-phosphate acyltransferase alpha (AGPAT1, Q99943); Diacylglycerol O-acyltransferase 1 (DGAT1, O75907); Glycerol-3-phosphate acyltransferase 1, mitochondrial (GPAM, Q9HCL2); Glycerol-3-phosphate dehydrogenase [NAD(+)], cytoplasmic (GPD1, P21695); Phosphatidate phosphatase LPIN1 (LPIN1, Q14693)

## Metabolites
Coenzyme A; DG(16:0/18:2(9Z,12Z)/0:0); Dihydroxyacetone phosphate; Erucoyl-CoA; Glycerol 3-phosphate; Hydrogen Ion; LPA(16:0/0:0); Linoleoyl-CoA; NAD; NADH; PA(16:0/18:2(9Z,12Z)); Palmityl-CoA; Phosphate; TG(16:0/18:2(9Z,12Z)/22:1(13Z)); Water

## Summary
A triglyceride (TG, triacylglycerol, TAG, or triacylglyceride) is an ester derived from glycerol and three fatty acids. Triglycerides are the main constituents of body fat in humans and other animals, as well as vegetable fat. They are also present in the blood to enable the bidirectional transference of adipose fat and blood glucose from the liver, and are a major component of human skin oils. (Wikipedia) De novo biosynthesis of triglycerides is also known as the phosphatidic acid pathway, and it is mainly associated with the liver and adipose tissue. All membrane-localized enzymes are coloured dark green in the image. First, dihydroxyacetone phosphate (or glycerone phosphate) from glycolysis is used by the cytosolic enzyme glycerol-3-phosphate dehydrogenase [NAD(+)] to synthesize sn-glycerol 3-phosphate. Second, the mitochondrial outer membrane enzyme glycerol-3-phosphate acyltransferase esterifies an acyl-group to the sn-1 position of sn-glycerol 3-phosphate to form 1-acyl-sn-glycerol 3-phosphate (lysophosphatidic acid or LPA). The next three steps are localized to the endoplasmic reticulum membrane. The enzyme 1-acyl-sn-glycerol-3-phosphate acyltransferase converts LPA into phosphatidic acid (1,2-diacyl-sn-glycerol 3-phosphate) by esterifying an acyl-group to the sn-2 position of the glycerol backbone. Next, magnesium-dependent phosphatidate phosphatase catalyzes the conversion of phosphatidic acid into diacylglycerol. Last, the enzyme diacylglycerol O-acyltransferase synthesizes triacylglycerol from diacylglycerol and a fatty acyl-CoA.

## References
PMID 18238778, PMID 21873652, PMID 16214399, PMID 8944226, PMID 24549054, PMID 7772607, PMID 14702039, PMID 17974005